Organism: Bos taurus
Category: Metabolite Pathway / Metabolic
Propagated by homology from SMP0021456

Description
A triglyceride (TG, triacylglycerol, TAG, or triacylglyceride) is an ester derived from glycerol and three fatty acids. Triglycerides are the main constituents of body fat in humans and other animals, as well as vegetable fat. They are also present in the blood to enable the bidirectional transference of adipose fat and blood glucose from the liver, and are a major component of human skin oils (Wikipedia). De novo biosynthesis of triglycerides is also known as the phosphatidic acid pathway, and it is mainly associated with the liver and adipose tissue. All membrane-localized enzymes are coloured dark green in the image. First, dihydroxyacetone phosphate (or glycerone phosphate) from glycolysis is used by the cytosolic enzyme glycerol-3-phosphate dehydrogenase [NAD(+)] to synthesize sn-glycerol 3-phosphate. Second, the mitochondrial outer membrane enzyme glycerol-3-phosphate acyltransferase esterifies an acyl-group to the sn-1 position of sn-glycerol 3-phosphate to form 1-acyl-sn-glycerol 3-phosphate (lysophosphatidic acid or LPA). The next three steps are localized to the endoplasmic reticulum membrane. The enzyme 1-acyl-sn-glycerol-3-phosphate acyltransferase converts LPA into phosphatidic acid (1,2-diacyl-sn-glycerol 3-phosphate) by esterifying an acyl-group to the sn-2 position of the glycerol backbone. Next, magnesium-dependent phosphatidate phosphatase catalyzes the conversion of phosphatidic acid into diacylglycerol. Last, the enzyme diacylglycerol O-acyltransferase synthesizes triacylglycerol from diacylglycerol and a fatty acyl-CoA.

Reactions
1. NADH + Dihydroxyacetone phosphate + Hydrogen Ion => NAD + Glycerol 3-phosphate; catalysed by Glycerol-3-phosphate dehydrogenase [NAD(+)], cytoplasmic (GPD1)
2. Palmitoleyl-CoA + Glycerol 3-phosphate => Coenzyme A + LPA(16:1(9Z)/0:0); catalysed by Dihydroxyacetone phosphate acyltransferase (GNPAT)
3. Transport: LPA(16:1(9Z)/0:0) [Mitochondrial Outer Membrane] => LPA(16:1(9Z)/0:0) [Endoplasmic Reticulum Membrane]
4. Linoleoyl-CoA + LPA(16:1(9Z)/0:0) => Coenzyme A + PA(16:1(9Z)/18:2(9Z,12Z)); catalysed by 1-acyl-sn-glycerol-3-phosphate acyltransferase alpha (AGPAT1)
5. PA(16:1(9Z)/18:2(9Z,12Z)) + Water => DG(16:1(9Z)/18:2(9Z,12Z)/0:0) + Phosphate; catalysed by Lipin 1 (LPIN1)
6. Docosahexaenoyl-CoA + DG(16:1(9Z)/18:2(9Z,12Z)/0:0) => Coenzyme A + TG(16:1(9Z)/18:2(9Z,12Z)/22:6(4Z,7Z,10Z,13Z,16Z,19Z)); catalysed by Diacylglycerol O-acyltransferase 1 (DGAT1)

Linked pathways
Glycolysis via Dihydroxyacetone phosphate

Proteins
Glycerol-3-phosphate dehydrogenase [NAD(+)], cytoplasmic (GPD1, Q5EA88); Dihydroxyacetone phosphate acyltransferase (GNPAT, A4IF87); Lipin 1 (LPIN1, E1BPE8); Diacylglycerol O-acyltransferase 1 (DGAT1, Q8MK44); 1-acyl-sn-glycerol-3-phosphate acyltransferase alpha (AGPAT1, Q95JH2)

Metabolites
Coenzyme A; DG(16:1(9Z)/18:2(9Z,12Z)/0:0); Dihydroxyacetone phosphate; Docosahexaenoyl-CoA; Glycerol 3-phosphate; Hydrogen Ion; LPA(16:1(9Z)/0:0); Linoleoyl-CoA; NAD; NADH; PA(16:1(9Z)/18:2(9Z,12Z)); Palmitoleyl-CoA; Phosphate; TG(16:1(9Z)/18:2(9Z,12Z)/22:6(4Z,7Z,10Z,13Z,16Z,19Z)); Water

References
PMID 8944226, PMID 16305752, PMID 11860120, PMID 19393038, PMID 11827942, PMID 12077321

Pathway: De Novo Triacylglycerol Biosynthesis TG(16:1(9Z)/18:2(9Z,12Z)/22:6(4Z,7Z,10Z,13Z,16Z,19Z)) (SMP0074334, PW075350)